Terpenoid backbone biosynthesis in an organism or community that the file does not name
Subsystem of SRR9220508.asm1 (Gibbons-Lab/2021_microbiome_course_data), a genome-scale metabolic model of an organism or community that the file does not name. It holds 6 reactions and 4 genes.
The model file names no subsystems; reactions are grouped by the subsystem or pathway that their identifiers have in BiGG, VMH, KEGG or MetaCyc, so a group may be only a fragment of its pathway.

reaction | equation | compartment | EC | gene rule | PMID
MECDPDH4E | 2-C-methyl-D-erythritol 2,4-cyclodiphosphate + Reduced ferredoxin + H+ <=> Oxidized ferredoxin + 1-hydroxy-2-methyl-2-(E)-butenyl 4-diphosphate + H2O | cytosol | - | k141_138_68 | -
1-hydroxy-2-methyl-2-(E)-butenyl 4-diphosphate reductase (dmpp) | 1-hydroxy-2-methyl-2-(E)-butenyl 4-diphosphate + H+ + NADPH => Dimethylallyl diphosphate + H2O + NADP+ | cytosol | 1.17.1.2 | k141_129_205 | -
1-hydroxy-2-methyl-2-(E)-butenyl 4-diphosphate reductase (ipdp) | 1-hydroxy-2-methyl-2-(E)-butenyl 4-diphosphate + H+ + NADPH => H2O + Isopentenyl diphosphate + NADP+ | cytosol | 1.17.1.2 | k141_129_205 | -
Geranylgeranyltranstransferase | Geranylgeranyl diphosphate + Isopentenyl diphosphate => All trans Pentaprenyl diphosphate + Diphosphate | cytosol | 2.5.1.81 | k141_157_81 or k141_167_73 | -
Trans pentaprenyltranstransferase | Isopentenyl diphosphate + All trans Pentaprenyl diphosphate => All trans Hexaprenyl diphosphate + Diphosphate | cytosol | 2.5.1.- | k141_157_81 | -
2C-methyl-D-erythritol 2,4 cyclodiphosphate dehydratase | 2-C-methyl-D-erythritol 2,4-cyclodiphosphate + NADPH => 1-hydroxy-2-methyl-2-(E)-butenyl 4-diphosphate + H2O + NADP+ | cytosol | - | k141_138_68 | -

Genes: k141_129_205, k141_157_81, k141_167_73, k141_138_68